Carbon fixation in photosynthetic organisms in Clostridium perfringens
Subsystem of 1502.0 (lanl/friendlyNets), a genome-scale metabolic model of Clostridium perfringens. It holds 3 reactions and 3 genes.
The model file names no subsystems; reactions are grouped by the subsystem or pathway that their identifiers have in BiGG, VMH, KEGG or MetaCyc, so a group may be only a fragment of its pathway.

reaction | equation | compartment | EC | gene rule | PMID
rxn01334_c0: Sedoheptulose 1,7-bisphosphate D-glyceraldehyde-3-phosphate-lyase | Sedoheptulose 1,7-bisphosphate <-> D-Erythrose4-phosphate + Glycerone-phosphate | cytosol | 4.1.2.-, 4.1.2.13 | fba | -
rxn00785_c0: D-Fructose 6-phosphate:D-glyceraldehyde-3-phosphate glycolaldehyde transferase | D-fructose-6-phosphate + Glyceraldehyde3-phosphate <-> D-Xylulose5-phosphate + D-Erythrose4-phosphate | cytosol | 2.2.1.1 | I6G60_RS14975 or WP_223932486.1 | -
rxn15060_c0: D-fructose-6-phosphate D-erythrose-4-phosphate-lyase (adding phosphate, acetyl-phosphate-forming) | 6-O-phosphonato-beta-D-fructofuranose + Phosphate -> H2O + Acetylphosphate + D-Erythrose4-phosphate | cytosol | 4.1.2.22 | - | -